modelSCE_EST (edkerk/pcSecYeastSpecies): Reactions with no subsystem (part 71 of 132)
Organism: Saccharomyces cerevisiae S288C
21264 reactions and 874 genes.

13762. r_3122_3_complex_formation
   YOR109W_folding -> r_3122_3_complex  (cytoplasm)

13763. r_3123_1_complex_formation
   YJR110W_folding -> r_3123_1_complex  (cytoplasm)

13764. r_3123_2_complex_formation
   YNL106C_folding -> r_3123_2_complex  (cytoplasm)

13765. r_3123_3_complex_formation
   YOR109W_folding -> r_3123_3_complex  (cytoplasm)

13766. r_3124_1_complex_formation
   YJR110W_folding -> r_3124_1_complex  (cytoplasm)

13767. r_3124_2_complex_formation
   YNL106C_folding -> r_3124_2_complex  (cytoplasm)

13768. r_3124_3_complex_formation
   YOR109W_folding -> r_3124_3_complex  (cytoplasm)

13769. r_3125_1_complex_formation
   YJR110W_folding -> r_3125_1_complex  (cytoplasm)

13770. r_3125_2_complex_formation
   YNL106C_folding -> r_3125_2_complex  (cytoplasm)

13771. r_3125_3_complex_formation
   YOR109W_folding -> r_3125_3_complex  (cytoplasm)

13772. r_3126_1_complex_formation
   YJR110W_folding -> r_3126_1_complex  (cytoplasm)

13773. r_3126_2_complex_formation
   YNL106C_folding -> r_3126_2_complex  (cytoplasm)

13774. r_3126_3_complex_formation
   YOR109W_folding -> r_3126_3_complex  (cytoplasm)

13775. r_3127_1_complex_formation
   YJR110W_folding -> r_3127_1_complex  (cytoplasm)

13776. r_3127_2_complex_formation
   YNL106C_folding -> r_3127_2_complex  (cytoplasm)

13777. r_3127_3_complex_formation
   YOR109W_folding -> r_3127_3_complex  (cytoplasm)

13778. r_3144_1_complex_formation
   YNL106C_folding -> r_3144_1_complex  (cytoplasm)

13779. r_3144_2_complex_formation
   YOR109W_folding -> r_3144_2_complex  (cytoplasm)

13780. r_3145_1_complex_formation
   YNL106C_folding -> r_3145_1_complex  (cytoplasm)

13781. r_3145_2_complex_formation
   YOR109W_folding -> r_3145_2_complex  (cytoplasm)

13782. r_3146_1_complex_formation
   YNL106C_folding -> r_3146_1_complex  (cytoplasm)

13783. r_3146_2_complex_formation
   YOR109W_folding -> r_3146_2_complex  (cytoplasm)

13784. r_3147_1_complex_formation
   YNL106C_folding -> r_3147_1_complex  (cytoplasm)

13785. r_3147_2_complex_formation
   YOR109W_folding -> r_3147_2_complex  (cytoplasm)

13786. r_3148_1_complex_formation
   YNL106C_folding -> r_3148_1_complex  (cytoplasm)

13787. r_3148_2_complex_formation
   YOR109W_folding -> r_3148_2_complex  (cytoplasm)

13788. r_3149_1_complex_formation
   YNL106C_folding -> r_3149_1_complex  (cytoplasm)

13789. r_3149_2_complex_formation
   YOR109W_folding -> r_3149_2_complex  (cytoplasm)

13790. r_3150_1_complex_formation
   YNL106C_folding -> r_3150_1_complex  (cytoplasm)

13791. r_3150_2_complex_formation
   YOR109W_folding -> r_3150_2_complex  (cytoplasm)

13792. r_3151_1_complex_formation
   YNL106C_folding -> r_3151_1_complex  (cytoplasm)

13793. r_3151_2_complex_formation
   YOR109W_folding -> r_3151_2_complex  (cytoplasm)

13794. r_3152_1_complex_formation
   YNL106C_folding -> r_3152_1_complex  (cytoplasm)

13795. r_3152_2_complex_formation
   YOR109W_folding -> r_3152_2_complex  (cytoplasm)

13796. r_3153_1_complex_formation
   YNL106C_folding -> r_3153_1_complex  (cytoplasm)

13797. r_3153_2_complex_formation
   YOR109W_folding -> r_3153_2_complex  (cytoplasm)

13798. r_3154_1_complex_formation
   YNL106C_folding -> r_3154_1_complex  (cytoplasm)

13799. r_3154_2_complex_formation
   YOR109W_folding -> r_3154_2_complex  (cytoplasm)

13800. r_3155_1_complex_formation
   YNL106C_folding -> r_3155_1_complex  (cytoplasm)

13801. r_3155_2_complex_formation
   YOR109W_folding -> r_3155_2_complex  (cytoplasm)

13802. r_3156_1_complex_formation
   YNL106C_folding -> r_3156_1_complex  (cytoplasm)

13803. r_3156_2_complex_formation
   YOR109W_folding -> r_3156_2_complex  (cytoplasm)

13804. r_3157_1_complex_formation
   YNL106C_folding -> r_3157_1_complex  (cytoplasm)

13805. r_3157_2_complex_formation
   YOR109W_folding -> r_3157_2_complex  (cytoplasm)

13806. r_3158_1_complex_formation
   YNL106C_folding -> r_3158_1_complex  (cytoplasm)

13807. r_3158_2_complex_formation
   YOR109W_folding -> r_3158_2_complex  (cytoplasm)

13808. r_3159_1_complex_formation
   YNL106C_folding -> r_3159_1_complex  (cytoplasm)

13809. r_3159_2_complex_formation
   YOR109W_folding -> r_3159_2_complex  (cytoplasm)

13810. r_3176_1_complex_formation
   YNL106C_folding -> r_3176_1_complex  (cytoplasm)

13811. r_3176_2_complex_formation
   YOR109W_folding -> r_3176_2_complex  (cytoplasm)

13812. r_3177_1_complex_formation
   YNL106C_folding -> r_3177_1_complex  (cytoplasm)

13813. r_3177_2_complex_formation
   YOR109W_folding -> r_3177_2_complex  (cytoplasm)

13814. r_3178_1_complex_formation
   YNL106C_folding -> r_3178_1_complex  (cytoplasm)

13815. r_3178_2_complex_formation
   YOR109W_folding -> r_3178_2_complex  (cytoplasm)

13816. r_3179_1_complex_formation
   YNL106C_folding -> r_3179_1_complex  (cytoplasm)

13817. r_3179_2_complex_formation
   YOR109W_folding -> r_3179_2_complex  (cytoplasm)

13818. r_3180_1_complex_formation
   YNL106C_folding -> r_3180_1_complex  (cytoplasm)

13819. r_3180_2_complex_formation
   YOR109W_folding -> r_3180_2_complex  (cytoplasm)

13820. r_3181_1_complex_formation
   YNL106C_folding -> r_3181_1_complex  (cytoplasm)

13821. r_3181_2_complex_formation
   YOR109W_folding -> r_3181_2_complex  (cytoplasm)

13822. r_3182_1_complex_formation
   YNL106C_folding -> r_3182_1_complex  (cytoplasm)

13823. r_3182_2_complex_formation
   YOR109W_folding -> r_3182_2_complex  (cytoplasm)

13824. r_3183_1_complex_formation
   YNL106C_folding -> r_3183_1_complex  (cytoplasm)

13825. r_3183_2_complex_formation
   YOR109W_folding -> r_3183_2_complex  (cytoplasm)

13826. r_3184_1_complex_formation
   YNL106C_folding -> r_3184_1_complex  (cytoplasm)

13827. r_3184_2_complex_formation
   YOR109W_folding -> r_3184_2_complex  (cytoplasm)

13828. r_3185_1_complex_formation
   YNL106C_folding -> r_3185_1_complex  (cytoplasm)

13829. r_3185_2_complex_formation
   YOR109W_folding -> r_3185_2_complex  (cytoplasm)

13830. r_3186_1_complex_formation
   YNL106C_folding -> r_3186_1_complex  (cytoplasm)

13831. r_3186_2_complex_formation
   YOR109W_folding -> r_3186_2_complex  (cytoplasm)

13832. r_3187_1_complex_formation
   YNL106C_folding -> r_3187_1_complex  (cytoplasm)

13833. r_3187_2_complex_formation
   YOR109W_folding -> r_3187_2_complex  (cytoplasm)

13834. r_3188_1_complex_formation
   YNL106C_folding -> r_3188_1_complex  (cytoplasm)

13835. r_3188_2_complex_formation
   YOR109W_folding -> r_3188_2_complex  (cytoplasm)

13836. r_3189_1_complex_formation
   YNL106C_folding -> r_3189_1_complex  (cytoplasm)

13837. r_3189_2_complex_formation
   YOR109W_folding -> r_3189_2_complex  (cytoplasm)

13838. r_3190_1_complex_formation
   YNL106C_folding -> r_3190_1_complex  (cytoplasm)

13839. r_3190_2_complex_formation
   YOR109W_folding -> r_3190_2_complex  (cytoplasm)

13840. r_3191_1_complex_formation
   YNL106C_folding -> r_3191_1_complex  (cytoplasm)

13841. r_3191_2_complex_formation
   YOR109W_folding -> r_3191_2_complex  (cytoplasm)

13842. r_3192_1_complex_formation
   YIL002C_folding -> r_3192_1_complex  (cytoplasm)

13843. r_3192_2_complex_formation
   YNL106C_folding -> r_3192_2_complex  (cytoplasm)

13844. r_3192_3_complex_formation
   YOR109W_folding -> r_3192_3_complex  (cytoplasm)

13845. r_3193_1_complex_formation
   YIL002C_folding -> r_3193_1_complex  (cytoplasm)

13846. r_3193_2_complex_formation
   YNL106C_folding -> r_3193_2_complex  (cytoplasm)

13847. r_3193_3_complex_formation
   YOR109W_folding -> r_3193_3_complex  (cytoplasm)

13848. r_3194_1_complex_formation
   YIL002C_folding -> r_3194_1_complex  (cytoplasm)

13849. r_3194_2_complex_formation
   YNL106C_folding -> r_3194_2_complex  (cytoplasm)

13850. r_3194_3_complex_formation
   YOR109W_folding -> r_3194_3_complex  (cytoplasm)

13851. r_3195_1_complex_formation
   YIL002C_folding -> r_3195_1_complex  (cytoplasm)

13852. r_3195_2_complex_formation
   YNL106C_folding -> r_3195_2_complex  (cytoplasm)

13853. r_3195_3_complex_formation
   YOR109W_folding -> r_3195_3_complex  (cytoplasm)

13854. r_3196_1_complex_formation
   YIL002C_folding -> r_3196_1_complex  (cytoplasm)

13855. r_3196_2_complex_formation
   YNL106C_folding -> r_3196_2_complex  (cytoplasm)

13856. r_3196_3_complex_formation
   YOR109W_folding -> r_3196_3_complex  (cytoplasm)

13857. r_3197_1_complex_formation
   YIL002C_folding -> r_3197_1_complex  (cytoplasm)

13858. r_3197_2_complex_formation
   YNL106C_folding -> r_3197_2_complex  (cytoplasm)

13859. r_3197_3_complex_formation
   YOR109W_folding -> r_3197_3_complex  (cytoplasm)

13860. r_3198_1_complex_formation
   YIL002C_folding -> r_3198_1_complex  (cytoplasm)

13861. r_3198_2_complex_formation
   YNL106C_folding -> r_3198_2_complex  (cytoplasm)

13862. r_3198_3_complex_formation
   YOR109W_folding -> r_3198_3_complex  (cytoplasm)

13863. r_3199_1_complex_formation
   YIL002C_folding -> r_3199_1_complex  (cytoplasm)

13864. r_3199_2_complex_formation
   YNL106C_folding -> r_3199_2_complex  (cytoplasm)

13865. r_3199_3_complex_formation
   YOR109W_folding -> r_3199_3_complex  (cytoplasm)

13866. r_3200_1_complex_formation
   YIL002C_folding -> r_3200_1_complex  (cytoplasm)

13867. r_3200_2_complex_formation
   YNL106C_folding -> r_3200_2_complex  (cytoplasm)

13868. r_3200_3_complex_formation
   YOR109W_folding -> r_3200_3_complex  (cytoplasm)

13869. r_3201_1_complex_formation
   YIL002C_folding -> r_3201_1_complex  (cytoplasm)

13870. r_3201_2_complex_formation
   YNL106C_folding -> r_3201_2_complex  (cytoplasm)

13871. r_3201_3_complex_formation
   YOR109W_folding -> r_3201_3_complex  (cytoplasm)

13872. r_3202_1_complex_formation
   YIL002C_folding -> r_3202_1_complex  (cytoplasm)

13873. r_3202_2_complex_formation
   YNL106C_folding -> r_3202_2_complex  (cytoplasm)

13874. r_3202_3_complex_formation
   YOR109W_folding -> r_3202_3_complex  (cytoplasm)

13875. r_3203_1_complex_formation
   YIL002C_folding -> r_3203_1_complex  (cytoplasm)

13876. r_3203_2_complex_formation
   YNL106C_folding -> r_3203_2_complex  (cytoplasm)

13877. r_3203_3_complex_formation
   YOR109W_folding -> r_3203_3_complex  (cytoplasm)

13878. r_3204_1_complex_formation
   YIL002C_folding -> r_3204_1_complex  (cytoplasm)

13879. r_3204_2_complex_formation
   YNL106C_folding -> r_3204_2_complex  (cytoplasm)

13880. r_3204_3_complex_formation
   YOR109W_folding -> r_3204_3_complex  (cytoplasm)

13881. r_3205_1_complex_formation
   YIL002C_folding -> r_3205_1_complex  (cytoplasm)

13882. r_3205_2_complex_formation
   YNL106C_folding -> r_3205_2_complex  (cytoplasm)

13883. r_3205_3_complex_formation
   YOR109W_folding -> r_3205_3_complex  (cytoplasm)

13884. r_3206_1_complex_formation
   YIL002C_folding -> r_3206_1_complex  (cytoplasm)

13885. r_3206_2_complex_formation
   YNL106C_folding -> r_3206_2_complex  (cytoplasm)

13886. r_3206_3_complex_formation
   YOR109W_folding -> r_3206_3_complex  (cytoplasm)

13887. r_3207_1_complex_formation
   YIL002C_folding -> r_3207_1_complex  (cytoplasm)

13888. r_3207_2_complex_formation
   YNL106C_folding -> r_3207_2_complex  (cytoplasm)

13889. r_3207_3_complex_formation
   YOR109W_folding -> r_3207_3_complex  (cytoplasm)

13890. r_3252_1_complex_formation
   YKL140W_folding -> r_3252_1_complex  (cytoplasm)

13891. r_3253_1_complex_formation
   YKL140W_folding -> r_3253_1_complex  (cytoplasm)

13892. r_3264_2_complex_formation
   YKR089C_folding -> r_3264_2_complex  (cytoplasm)

13893. r_3265_2_complex_formation
   YKR089C_folding -> r_3265_2_complex  (cytoplasm)

13894. r_3266_2_complex_formation
   YKR089C_folding -> r_3266_2_complex  (cytoplasm)

13895. r_3267_2_complex_formation
   YKR089C_folding -> r_3267_2_complex  (cytoplasm)

13896. r_3268_2_complex_formation
   YKR089C_folding -> r_3268_2_complex  (cytoplasm)

13897. r_3269_2_complex_formation
   YKR089C_folding -> r_3269_2_complex  (cytoplasm)

13898. r_3270_2_complex_formation
   YKR089C_folding -> r_3270_2_complex  (cytoplasm)

13899. r_3271_2_complex_formation
   YKR089C_folding -> r_3271_2_complex  (cytoplasm)

13900. r_3272_2_complex_formation
   YKR089C_folding -> r_3272_2_complex  (cytoplasm)

13901. r_3273_2_complex_formation
   YKR089C_folding -> r_3273_2_complex  (cytoplasm)

13902. r_3274_2_complex_formation
   YKR089C_folding -> r_3274_2_complex  (cytoplasm)

13903. r_3275_2_complex_formation
   YKR089C_folding -> r_3275_2_complex  (cytoplasm)

13904. r_3276_2_complex_formation
   YKR089C_folding -> r_3276_2_complex  (cytoplasm)

13905. r_3277_2_complex_formation
   YKR089C_folding -> r_3277_2_complex  (cytoplasm)

13906. r_3278_2_complex_formation
   YKR089C_folding -> r_3278_2_complex  (cytoplasm)

13907. r_3279_2_complex_formation
   YKR089C_folding -> r_3279_2_complex  (cytoplasm)

13908. r_3280_2_complex_formation
   YKR089C_folding -> r_3280_2_complex  (cytoplasm)

13909. r_3281_2_complex_formation
   YKR089C_folding -> r_3281_2_complex  (cytoplasm)

13910. r_3282_2_complex_formation
   YKR089C_folding -> r_3282_2_complex  (cytoplasm)

13911. r_3283_2_complex_formation
   YKR089C_folding -> r_3283_2_complex  (cytoplasm)

13912. r_3284_2_complex_formation
   YKR089C_folding -> r_3284_2_complex  (cytoplasm)

13913. r_3285_2_complex_formation
   YKR089C_folding -> r_3285_2_complex  (cytoplasm)

13914. r_3286_2_complex_formation
   YKR089C_folding -> r_3286_2_complex  (cytoplasm)

13915. r_3287_2_complex_formation
   YKR089C_folding -> r_3287_2_complex  (cytoplasm)

13916. r_3288_2_complex_formation
   YKR089C_folding -> r_3288_2_complex  (cytoplasm)

13917. r_3289_2_complex_formation
   YKR089C_folding -> r_3289_2_complex  (cytoplasm)

13918. r_3290_2_complex_formation
   YKR089C_folding -> r_3290_2_complex  (cytoplasm)

13919. r_3291_2_complex_formation
   YKR089C_folding -> r_3291_2_complex  (cytoplasm)

13920. r_3292_2_complex_formation
   YKR089C_folding -> r_3292_2_complex  (cytoplasm)

13921. r_3293_2_complex_formation
   YKR089C_folding -> r_3293_2_complex  (cytoplasm)

13922. r_3294_2_complex_formation
   YKR089C_folding -> r_3294_2_complex  (cytoplasm)

13923. r_3295_2_complex_formation
   YKR089C_folding -> r_3295_2_complex  (cytoplasm)

13924. r_3316_complex_formation
   YKR089C_folding -> r_3316_complex  (cytoplasm)

13925. r_3317_complex_formation
   YKR089C_folding -> r_3317_complex  (cytoplasm)

13926. r_3318_complex_formation
   YKR089C_folding -> r_3318_complex  (cytoplasm)

13927. r_3319_complex_formation
   YKR089C_folding -> r_3319_complex  (cytoplasm)

13928. r_3320_complex_formation
   YKR089C_folding -> r_3320_complex  (cytoplasm)

13929. r_3321_complex_formation
   YKR089C_folding -> r_3321_complex  (cytoplasm)

13930. r_3322_complex_formation
   YKR089C_folding -> r_3322_complex  (cytoplasm)

13931. r_3323_complex_formation
   YKR089C_folding -> r_3323_complex  (cytoplasm)

13932. r_3324_complex_formation
   YKR089C_folding -> r_3324_complex  (cytoplasm)

13933. r_3325_complex_formation
   YKR089C_folding -> r_3325_complex  (cytoplasm)

13934. r_3326_complex_formation
   YKR089C_folding -> r_3326_complex  (cytoplasm)

13935. r_3327_complex_formation
   YKR089C_folding -> r_3327_complex  (cytoplasm)

13936. r_3328_complex_formation
   YKR089C_folding -> r_3328_complex  (cytoplasm)

13937. r_3329_complex_formation
   YKR089C_folding -> r_3329_complex  (cytoplasm)

13938. r_3330_complex_formation
   YKR089C_folding -> r_3330_complex  (cytoplasm)

13939. r_3331_complex_formation
   YKR089C_folding -> r_3331_complex  (cytoplasm)

13940. r_3348_complex_formation
   YDR072C_folding -> r_3348_complex  (cytoplasm)

13941. r_3349_complex_formation
   YDR072C_folding -> r_3349_complex  (cytoplasm)

13942. r_3350_complex_formation
   YDR072C_folding -> r_3350_complex  (cytoplasm)

13943. r_3351_complex_formation
   YDR072C_folding -> r_3351_complex  (cytoplasm)

13944. r_3352_complex_formation
   YDR072C_folding -> r_3352_complex  (cytoplasm)

13945. r_3353_complex_formation
   YDR072C_folding -> r_3353_complex  (cytoplasm)

13946. r_3354_complex_formation
   YDR072C_folding -> r_3354_complex  (cytoplasm)

13947. r_3355_complex_formation
   YDR072C_folding -> r_3355_complex  (cytoplasm)

13948. r_3356_complex_formation
   YDR072C_folding -> r_3356_complex  (cytoplasm)

13949. r_3357_complex_formation
   YDR072C_folding -> r_3357_complex  (cytoplasm)

13950. r_3358_complex_formation
   YDR072C_folding -> r_3358_complex  (cytoplasm)

13951. r_3359_complex_formation
   YDR072C_folding -> r_3359_complex  (cytoplasm)

13952. r_3360_complex_formation
   YDR072C_folding -> r_3360_complex  (cytoplasm)

13953. r_3361_complex_formation
   YDR072C_folding -> r_3361_complex  (cytoplasm)

13954. r_3362_complex_formation
   YDR072C_folding -> r_3362_complex  (cytoplasm)

13955. r_3363_complex_formation
   YDR072C_folding -> r_3363_complex  (cytoplasm)

13956. r_3364_complex_formation
   YDR072C_folding -> r_3364_complex  (cytoplasm)

13957. r_3365_complex_formation
   YDR072C_folding -> r_3365_complex  (cytoplasm)

13958. r_3366_complex_formation
   YDR072C_folding -> r_3366_complex  (cytoplasm)

13959. r_3367_complex_formation
   YDR072C_folding -> r_3367_complex  (cytoplasm)

13960. r_3368_complex_formation
   YDR072C_folding -> r_3368_complex  (cytoplasm)

13961. r_3369_complex_formation
   YDR072C_folding -> r_3369_complex  (cytoplasm)

13962. r_3370_complex_formation
   YDR072C_folding -> r_3370_complex  (cytoplasm)

13963. r_3371_complex_formation
   YDR072C_folding -> r_3371_complex  (cytoplasm)

13964. r_3372_complex_formation
   YDR072C_folding -> r_3372_complex  (cytoplasm)

13965. r_3373_complex_formation
   YDR072C_folding -> r_3373_complex  (cytoplasm)

13966. r_3374_complex_formation
   YDR072C_folding -> r_3374_complex  (cytoplasm)

13967. r_3375_complex_formation
   YDR072C_folding -> r_3375_complex  (cytoplasm)

13968. r_3376_complex_formation
   YDR072C_folding -> r_3376_complex  (cytoplasm)

13969. r_3377_complex_formation
   YDR072C_folding -> r_3377_complex  (cytoplasm)

13970. r_3378_complex_formation
   YDR072C_folding -> r_3378_complex  (cytoplasm)

13971. r_3379_complex_formation
   YDR072C_folding -> r_3379_complex  (cytoplasm)

13972. r_3380_complex_formation
   YDR072C_folding -> r_3380_complex  (cytoplasm)

13973. r_3381_complex_formation
   YDR072C_folding -> r_3381_complex  (cytoplasm)

13974. r_3382_complex_formation
   YDR072C_folding -> r_3382_complex  (cytoplasm)

13975. r_3383_complex_formation
   YDR072C_folding -> r_3383_complex  (cytoplasm)

13976. r_3384_complex_formation
   YDR072C_folding -> r_3384_complex  (cytoplasm)

13977. r_3385_complex_formation
   YDR072C_folding -> r_3385_complex  (cytoplasm)

13978. r_3386_complex_formation
   YDR072C_folding -> r_3386_complex  (cytoplasm)

13979. r_3387_complex_formation
   YDR072C_folding -> r_3387_complex  (cytoplasm)

13980. r_3388_complex_formation
   YDR072C_folding -> r_3388_complex  (cytoplasm)

13981. r_3389_complex_formation
   YDR072C_folding -> r_3389_complex  (cytoplasm)

13982. r_3390_complex_formation
   YDR072C_folding -> r_3390_complex  (cytoplasm)

13983. r_3391_complex_formation
   YDR072C_folding -> r_3391_complex  (cytoplasm)

13984. r_3392_complex_formation
   YDR072C_folding -> r_3392_complex  (cytoplasm)

13985. r_3393_complex_formation
   YDR072C_folding -> r_3393_complex  (cytoplasm)

13986. r_3394_complex_formation
   YDR072C_folding -> r_3394_complex  (cytoplasm)

13987. r_3395_complex_formation
   YDR072C_folding -> r_3395_complex  (cytoplasm)

13988. r_3396_complex_formation
   YDR072C_folding -> r_3396_complex  (cytoplasm)

13989. r_3397_complex_formation
   YDR072C_folding -> r_3397_complex  (cytoplasm)

13990. r_3398_complex_formation
   YDR072C_folding -> r_3398_complex  (cytoplasm)

13991. r_3399_complex_formation
   YDR072C_folding -> r_3399_complex  (cytoplasm)

13992. r_3400_complex_formation
   YDR072C_folding -> r_3400_complex  (cytoplasm)

13993. r_3401_complex_formation
   YDR072C_folding -> r_3401_complex  (cytoplasm)

13994. r_3402_complex_formation
   YDR072C_folding -> r_3402_complex  (cytoplasm)

13995. r_3403_complex_formation
   YDR072C_folding -> r_3403_complex  (cytoplasm)

13996. r_3404_complex_formation
   YDR072C_folding -> r_3404_complex  (cytoplasm)

13997. r_3405_complex_formation
   YDR072C_folding -> r_3405_complex  (cytoplasm)

13998. r_3406_complex_formation
   YDR072C_folding -> r_3406_complex  (cytoplasm)

13999. r_3407_complex_formation
   YDR072C_folding -> r_3407_complex  (cytoplasm)

14000. r_3408_complex_formation
   YDR072C_folding -> r_3408_complex  (cytoplasm)

14001. r_3409_complex_formation
   YDR072C_folding -> r_3409_complex  (cytoplasm)

14002. r_3410_complex_formation
   YDR072C_folding -> r_3410_complex  (cytoplasm)

14003. r_3411_complex_formation
   YDR072C_folding -> r_3411_complex  (cytoplasm)

14004. r_3412_complex_formation
   YDR072C_folding -> r_3412_complex  (cytoplasm)

14005. r_3413_complex_formation
   YDR072C_folding -> r_3413_complex  (cytoplasm)

14006. r_3414_complex_formation
   YDR072C_folding -> r_3414_complex  (cytoplasm)

14007. r_3415_complex_formation
   YDR072C_folding -> r_3415_complex  (cytoplasm)

14008. r_3416_complex_formation
   YDR072C_folding -> r_3416_complex  (cytoplasm)

14009. r_3417_complex_formation
   YDR072C_folding -> r_3417_complex  (cytoplasm)

14010. r_3418_complex_formation
   YDR072C_folding -> r_3418_complex  (cytoplasm)

14011. r_3419_complex_formation
   YDR072C_folding -> r_3419_complex  (cytoplasm)

14012. r_3420_complex_formation
   YDR072C_folding -> r_3420_complex  (cytoplasm)

14013. r_3421_complex_formation
   YDR072C_folding -> r_3421_complex  (cytoplasm)

14014. r_3422_complex_formation
   YDR072C_folding -> r_3422_complex  (cytoplasm)

14015. r_3423_complex_formation
   YDR072C_folding -> r_3423_complex  (cytoplasm)

14016. r_3424_complex_formation
   YDR072C_folding -> r_3424_complex  (cytoplasm)

14017. r_3425_complex_formation
   YDR072C_folding -> r_3425_complex  (cytoplasm)

14018. r_3426_complex_formation
   YDR072C_folding -> r_3426_complex  (cytoplasm)

14019. r_3427_complex_formation
   YDR072C_folding -> r_3427_complex  (cytoplasm)

14020. r_4042_complex_formation
   YIL020C_folding -> r_4042_complex  (cytoplasm)

14021. r_4045_complex_formation
   YDR400W_folding -> r_4045_complex  (cytoplasm)

14022. r_4164_fwd_complex_formation
   YBR222C_folding -> r_4164_fwd_complex  (cytoplasm)

14023. r_4164_rvs_complex_formation
   YBR222C_folding -> r_4164_rvs_complex  (cytoplasm)

14024. r_4171_complex_formation
   2 YBR281C_folding + 2 YNL191W_folding -> r_4171_complex  (cytoplasm)

14025. r_4175_1_fwd_complex_formation
   YCR107W_folding -> r_4175_1_fwd_complex  (cytoplasm)

14026. r_4175_1_rvs_complex_formation
   YCR107W_folding -> r_4175_1_rvs_complex  (cytoplasm)

14027. r_4175_2_fwd_complex_formation
   YDL243C_folding -> r_4175_2_fwd_complex  (cytoplasm)

14028. r_4175_2_rvs_complex_formation
   YDL243C_folding -> r_4175_2_rvs_complex  (cytoplasm)

14029. r_4175_3_fwd_complex_formation
   YJR155W_folding -> r_4175_3_fwd_complex  (cytoplasm)

14030. r_4175_3_rvs_complex_formation
   YJR155W_folding -> r_4175_3_rvs_complex  (cytoplasm)

14031. r_4175_4_fwd_complex_formation
   YNL331C_folding -> r_4175_4_fwd_complex  (cytoplasm)

14032. r_4175_4_rvs_complex_formation
   YNL331C_folding -> r_4175_4_rvs_complex  (cytoplasm)

14033. r_4175_5_fwd_complex_formation
   YOL165C_folding -> r_4175_5_fwd_complex  (cytoplasm)

14034. r_4175_5_rvs_complex_formation
   YOL165C_folding -> r_4175_5_rvs_complex  (cytoplasm)

14035. r_4175_6_fwd_complex_formation
   YPL088W_folding -> r_4175_6_fwd_complex  (cytoplasm)

14036. r_4175_6_rvs_complex_formation
   YPL088W_folding -> r_4175_6_rvs_complex  (cytoplasm)

14037. r_4176_1_fwd_complex_formation
   YCR107W_folding -> r_4176_1_fwd_complex  (cytoplasm)

14038. r_4176_1_rvs_complex_formation
   YCR107W_folding -> r_4176_1_rvs_complex  (cytoplasm)

14039. r_4176_2_fwd_complex_formation
   YDL243C_folding -> r_4176_2_fwd_complex  (cytoplasm)

14040. r_4176_2_rvs_complex_formation
   YDL243C_folding -> r_4176_2_rvs_complex  (cytoplasm)

14041. r_4176_3_fwd_complex_formation
   YJR155W_folding -> r_4176_3_fwd_complex  (cytoplasm)

14042. r_4176_3_rvs_complex_formation
   YJR155W_folding -> r_4176_3_rvs_complex  (cytoplasm)

14043. r_4176_4_fwd_complex_formation
   YNL331C_folding -> r_4176_4_fwd_complex  (cytoplasm)

14044. r_4176_4_rvs_complex_formation
   YNL331C_folding -> r_4176_4_rvs_complex  (cytoplasm)

14045. r_4176_5_fwd_complex_formation
   YOL165C_folding -> r_4176_5_fwd_complex  (cytoplasm)

14046. r_4176_5_rvs_complex_formation
   YOL165C_folding -> r_4176_5_rvs_complex  (cytoplasm)

14047. r_4176_6_fwd_complex_formation
   YPL088W_folding -> r_4176_6_fwd_complex  (cytoplasm)

14048. r_4176_6_rvs_complex_formation
   YPL088W_folding -> r_4176_6_rvs_complex  (cytoplasm)

14049. r_4177_1_fwd_complex_formation
   YCR107W_folding -> r_4177_1_fwd_complex  (cytoplasm)

14050. r_4177_1_rvs_complex_formation
   YCR107W_folding -> r_4177_1_rvs_complex  (cytoplasm)

14051. r_4177_2_fwd_complex_formation
   YDL243C_folding -> r_4177_2_fwd_complex  (cytoplasm)

14052. r_4177_2_rvs_complex_formation
   YDL243C_folding -> r_4177_2_rvs_complex  (cytoplasm)

14053. r_4177_3_fwd_complex_formation
   YJR155W_folding -> r_4177_3_fwd_complex  (cytoplasm)

14054. r_4177_3_rvs_complex_formation
   YJR155W_folding -> r_4177_3_rvs_complex  (cytoplasm)

14055. r_4177_4_fwd_complex_formation
   YNL331C_folding -> r_4177_4_fwd_complex  (cytoplasm)

14056. r_4177_4_rvs_complex_formation
   YNL331C_folding -> r_4177_4_rvs_complex  (cytoplasm)

14057. r_4177_5_fwd_complex_formation
   YOL165C_folding -> r_4177_5_fwd_complex  (cytoplasm)

14058. r_4177_5_rvs_complex_formation
   YOL165C_folding -> r_4177_5_rvs_complex  (cytoplasm)

14059. r_4177_6_fwd_complex_formation
   YPL088W_folding -> r_4177_6_fwd_complex  (cytoplasm)

14060. r_4177_6_rvs_complex_formation
   YPL088W_folding -> r_4177_6_rvs_complex  (cytoplasm)

14061. r_4178_1_fwd_complex_formation
   YCR107W_folding -> r_4178_1_fwd_complex  (cytoplasm)

14062. r_4178_1_rvs_complex_formation
   YCR107W_folding -> r_4178_1_rvs_complex  (cytoplasm)

14063. r_4178_2_fwd_complex_formation
   YDL243C_folding -> r_4178_2_fwd_complex  (cytoplasm)

14064. r_4178_2_rvs_complex_formation
   YDL243C_folding -> r_4178_2_rvs_complex  (cytoplasm)

14065. r_4178_3_fwd_complex_formation
   YJR155W_folding -> r_4178_3_fwd_complex  (cytoplasm)

14066. r_4178_3_rvs_complex_formation
   YJR155W_folding -> r_4178_3_rvs_complex  (cytoplasm)

14067. r_4178_4_fwd_complex_formation
   YNL331C_folding -> r_4178_4_fwd_complex  (cytoplasm)

14068. r_4178_4_rvs_complex_formation
   YNL331C_folding -> r_4178_4_rvs_complex  (cytoplasm)

14069. r_4178_5_fwd_complex_formation
   YOL165C_folding -> r_4178_5_fwd_complex  (cytoplasm)

14070. r_4178_5_rvs_complex_formation
   YOL165C_folding -> r_4178_5_rvs_complex  (cytoplasm)

14071. r_4178_6_fwd_complex_formation
   YPL088W_folding -> r_4178_6_fwd_complex  (cytoplasm)

14072. r_4178_6_rvs_complex_formation
   YPL088W_folding -> r_4178_6_rvs_complex  (cytoplasm)

14073. r_4179_1_fwd_complex_formation
   YCR107W_folding -> r_4179_1_fwd_complex  (cytoplasm)

14074. r_4179_1_rvs_complex_formation
   YCR107W_folding -> r_4179_1_rvs_complex  (cytoplasm)

14075. r_4179_2_fwd_complex_formation
   YDL243C_folding -> r_4179_2_fwd_complex  (cytoplasm)

14076. r_4179_2_rvs_complex_formation
   YDL243C_folding -> r_4179_2_rvs_complex  (cytoplasm)

14077. r_4179_3_fwd_complex_formation
   YJR155W_folding -> r_4179_3_fwd_complex  (cytoplasm)

14078. r_4179_3_rvs_complex_formation
   YJR155W_folding -> r_4179_3_rvs_complex  (cytoplasm)

14079. r_4179_4_fwd_complex_formation
   YNL331C_folding -> r_4179_4_fwd_complex  (cytoplasm)

14080. r_4179_4_rvs_complex_formation
   YNL331C_folding -> r_4179_4_rvs_complex  (cytoplasm)

14081. r_4179_5_fwd_complex_formation
   YOL165C_folding -> r_4179_5_fwd_complex  (cytoplasm)

14082. r_4179_5_rvs_complex_formation
   YOL165C_folding -> r_4179_5_rvs_complex  (cytoplasm)

14083. r_4179_6_fwd_complex_formation
   YPL088W_folding -> r_4179_6_fwd_complex  (cytoplasm)

14084. r_4179_6_rvs_complex_formation
   YPL088W_folding -> r_4179_6_rvs_complex  (cytoplasm)

14085. r_4180_1_fwd_complex_formation
   YCR107W_folding -> r_4180_1_fwd_complex  (cytoplasm)

14086. r_4180_1_rvs_complex_formation
   YCR107W_folding -> r_4180_1_rvs_complex  (cytoplasm)

14087. r_4180_2_fwd_complex_formation
   YDL243C_folding -> r_4180_2_fwd_complex  (cytoplasm)

14088. r_4180_2_rvs_complex_formation
   YDL243C_folding -> r_4180_2_rvs_complex  (cytoplasm)

14089. r_4180_3_fwd_complex_formation
   YJR155W_folding -> r_4180_3_fwd_complex  (cytoplasm)

14090. r_4180_3_rvs_complex_formation
   YJR155W_folding -> r_4180_3_rvs_complex  (cytoplasm)

14091. r_4180_4_fwd_complex_formation
   YNL331C_folding -> r_4180_4_fwd_complex  (cytoplasm)

14092. r_4180_4_rvs_complex_formation
   YNL331C_folding -> r_4180_4_rvs_complex  (cytoplasm)

14093. r_4180_5_fwd_complex_formation
   YOL165C_folding -> r_4180_5_fwd_complex  (cytoplasm)

14094. r_4180_5_rvs_complex_formation
   YOL165C_folding -> r_4180_5_rvs_complex  (cytoplasm)

14095. r_4180_6_fwd_complex_formation
   YPL088W_folding -> r_4180_6_fwd_complex  (cytoplasm)

14096. r_4180_6_rvs_complex_formation
   YPL088W_folding -> r_4180_6_rvs_complex  (cytoplasm)

14097. r_4183_1_fwd_complex_formation
   YEL070W_folding -> r_4183_1_fwd_complex  (cytoplasm)

14098. r_4183_1_rvs_complex_formation
   YEL070W_folding -> r_4183_1_rvs_complex  (cytoplasm)

14099. r_4183_2_fwd_complex_formation
   YNR073C_folding -> r_4183_2_fwd_complex  (cytoplasm)

14100. r_4183_2_rvs_complex_formation
   YNR073C_folding -> r_4183_2_rvs_complex  (cytoplasm)

14101. r_4184_fwd_complex_formation
   3 YER010C_folding -> r_4184_fwd_complex  (cytoplasm)

14102. r_4184_rvs_complex_formation
   3 YER010C_folding -> r_4184_rvs_complex  (cytoplasm)

14103. r_4185_complex_formation
   3 YER010C_folding -> r_4185_complex  (cytoplasm)

14104. r_4191_2_fwd_complex_formation
   YHR044C_folding -> r_4191_2_fwd_complex  (cytoplasm)

14105. r_4191_2_rvs_complex_formation
   YHR044C_folding -> r_4191_2_rvs_complex  (cytoplasm)

14106. r_4192_fwd_complex_formation
   YHR109W_folding -> r_4192_fwd_complex  (cytoplasm)

14107. r_4192_rvs_complex_formation
   YHR109W_folding -> r_4192_rvs_complex  (cytoplasm)

14108. r_4198_fwd_complex_formation
   YIR036C_folding -> r_4198_fwd_complex  (cytoplasm)

14109. r_4198_rvs_complex_formation
   YIR036C_folding -> r_4198_rvs_complex  (cytoplasm)

14110. r_4200_1_fwd_complex_formation
   YMR251W_folding -> r_4200_1_fwd_complex  (cytoplasm)

14111. r_4200_1_rvs_complex_formation
   YMR251W_folding -> r_4200_1_rvs_complex  (cytoplasm)

14112. r_4200_2_fwd_complex_formation
   2 YKR076W_folding -> r_4200_2_fwd_complex  (cytoplasm)

14113. r_4200_2_rvs_complex_formation
   2 YKR076W_folding -> r_4200_2_rvs_complex  (cytoplasm)

14114. r_4202_fwd_complex_formation
   2 YKL069W_folding -> r_4202_fwd_complex  (cytoplasm)

14115. r_4202_rvs_complex_formation
   2 YKL069W_folding -> r_4202_rvs_complex  (cytoplasm)

14116. r_4205_complex_formation
   YKL215C_folding -> r_4205_complex  (cytoplasm)

14117. r_4206_fwd_complex_formation
   YKL218C_folding -> r_4206_fwd_complex  (cytoplasm)

14118. r_4206_rvs_complex_formation
   YKL218C_folding -> r_4206_rvs_complex  (cytoplasm)

14119. r_4208_fwd_complex_formation
   2 YKR076W_folding -> r_4208_fwd_complex  (cytoplasm)

14120. r_4208_rvs_complex_formation
   2 YKR076W_folding -> r_4208_rvs_complex  (cytoplasm)

14121. r_4210_1_fwd_complex_formation
   YFL061W_folding -> r_4210_1_fwd_complex  (cytoplasm)

14122. r_4210_1_rvs_complex_formation
   YFL061W_folding -> r_4210_1_rvs_complex  (cytoplasm)

14123. r_4210_2_fwd_complex_formation
   YNL335W_folding -> r_4210_2_fwd_complex  (cytoplasm)

14124. r_4210_2_rvs_complex_formation
   YNL335W_folding -> r_4210_2_rvs_complex  (cytoplasm)

14125. r_4211_1_fwd_complex_formation
   YFL060C_folding -> r_4211_1_fwd_complex  (cytoplasm)

14126. r_4211_1_rvs_complex_formation
   YFL060C_folding -> r_4211_1_rvs_complex  (cytoplasm)

14127. r_4211_2_fwd_complex_formation
   YNL334C_folding -> r_4211_2_fwd_complex  (cytoplasm)

14128. r_4211_2_rvs_complex_formation
   YNL334C_folding -> r_4211_2_rvs_complex  (cytoplasm)

14129. r_4212_1_fwd_complex_formation
   YFL059W_folding -> r_4212_1_fwd_complex  (cytoplasm)

14130. r_4212_1_rvs_complex_formation
   YFL059W_folding -> r_4212_1_rvs_complex  (cytoplasm)

14131. r_4212_2_fwd_complex_formation
   YNL333W_folding -> r_4212_2_fwd_complex  (cytoplasm)

14132. r_4212_2_rvs_complex_formation
   YNL333W_folding -> r_4212_2_rvs_complex  (cytoplasm)

14133. r_4214_fwd_complex_formation
   2 YFR044C_folding -> r_4214_fwd_complex  (cytoplasm)

14134. r_4214_rvs_complex_formation
   2 YFR044C_folding -> r_4214_rvs_complex  (cytoplasm)

14135. r_4215_fwd_complex_formation
   2 YFR044C_folding -> r_4215_fwd_complex  (cytoplasm)

14136. r_4215_rvs_complex_formation
   2 YFR044C_folding -> r_4215_rvs_complex  (cytoplasm)

14137. r_4218_fwd_complex_formation
   YDL219W_folding -> r_4218_fwd_complex  (cytoplasm)

14138. r_4218_rvs_complex_formation
   YDL219W_folding -> r_4218_rvs_complex  (cytoplasm)

14139. r_4219_fwd_complex_formation
   YDL219W_folding -> r_4219_fwd_complex  (cytoplasm)

14140. r_4219_rvs_complex_formation
   YDL219W_folding -> r_4219_rvs_complex  (cytoplasm)

14141. r_4221_fwd_complex_formation
   YDL246C_folding -> r_4221_fwd_complex  (cytoplasm)

14142. r_4221_rvs_complex_formation
   YDL246C_folding -> r_4221_rvs_complex  (cytoplasm)

14143. r_4225_1_fwd_complex_formation
   YDR051C_folding -> r_4225_1_fwd_complex  (cytoplasm)

14144. r_4225_1_rvs_complex_formation
   YDR051C_folding -> r_4225_1_rvs_complex  (cytoplasm)

14145. r_4226_fwd_complex_formation
   YDR111C_folding -> r_4226_fwd_complex  (cytoplasm)

14146. r_4226_rvs_complex_formation
   YDR111C_folding -> r_4226_rvs_complex  (cytoplasm)

14147. r_4227_fwd_complex_formation
   YDR242W_folding -> r_4227_fwd_complex  (cytoplasm)

14148. r_4227_rvs_complex_formation
   YDR242W_folding -> r_4227_rvs_complex  (cytoplasm)

14149. r_4228_fwd_complex_formation
   YDR242W_folding -> r_4228_fwd_complex  (cytoplasm)

14150. r_4228_rvs_complex_formation
   YDR242W_folding -> r_4228_rvs_complex  (cytoplasm)

14151. r_4229_fwd_complex_formation
   YDR242W_folding -> r_4229_fwd_complex  (cytoplasm)

14152. r_4229_rvs_complex_formation
   YDR242W_folding -> r_4229_rvs_complex  (cytoplasm)

14153. r_4230_fwd_complex_formation
   YDR242W_folding -> r_4230_fwd_complex  (cytoplasm)

14154. r_4230_rvs_complex_formation
   YDR242W_folding -> r_4230_rvs_complex  (cytoplasm)

14155. r_4231_fwd_complex_formation
   YDR242W_folding -> r_4231_fwd_complex  (cytoplasm)

14156. r_4231_rvs_complex_formation
   YDR242W_folding -> r_4231_rvs_complex  (cytoplasm)

14157. r_4232_complex_formation
   YDR248C_folding -> r_4232_complex  (cytoplasm)

14158. r_4233_fwd_complex_formation
   YDR410C_folding -> r_4233_fwd_complex  (cytoplasm)

14159. r_4233_rvs_complex_formation
   YDR410C_folding -> r_4233_rvs_complex  (cytoplasm)

14160. r_4235_complex_formation
   4 YDR516C_folding -> r_4235_complex  (cytoplasm)

14161. r_4236_1_fwd_complex_formation
   2 YDR533C_folding -> r_4236_1_fwd_complex  (cytoplasm)

14162. r_4236_1_rvs_complex_formation
   2 YDR533C_folding -> r_4236_1_rvs_complex  (cytoplasm)

14163. r_4236_2_fwd_complex_formation
   YMR322C_folding -> r_4236_2_fwd_complex  (cytoplasm)

14164. r_4236_2_rvs_complex_formation
   YMR322C_folding -> r_4236_2_rvs_complex  (cytoplasm)

14165. r_4236_3_fwd_complex_formation
   2 YOR391C_folding -> r_4236_3_fwd_complex  (cytoplasm)

14166. r_4236_3_rvs_complex_formation
   2 YOR391C_folding -> r_4236_3_rvs_complex  (cytoplasm)

14167. r_4236_4_fwd_complex_formation
   YPL280W_folding -> r_4236_4_fwd_complex  (cytoplasm)

14168. r_4236_4_rvs_complex_formation
   YPL280W_folding -> r_4236_4_rvs_complex  (cytoplasm)

14169. r_4239_fwd_complex_formation
   YGL017W_folding -> r_4239_fwd_complex  (cytoplasm)

14170. r_4239_rvs_complex_formation
   YGL017W_folding -> r_4239_rvs_complex  (cytoplasm)

14171. r_4247_complex_formation
   YGL169W_folding -> r_4247_complex  (cytoplasm)

14172. r_4248_fwd_complex_formation
   YGL196W_folding -> r_4248_fwd_complex  (cytoplasm)

14173. r_4248_rvs_complex_formation
   YGL196W_folding -> r_4248_rvs_complex  (cytoplasm)

14174. r_4254_complex_formation
   YGR234W_folding -> r_4254_complex  (cytoplasm)

14175. r_4255_complex_formation
   YGR234W_folding -> r_4255_complex  (cytoplasm)

14176. r_4260_fwd_complex_formation
   2 YJL126W_folding -> r_4260_fwd_complex  (cytoplasm)

14177. r_4260_rvs_complex_formation
   2 YJL126W_folding -> r_4260_rvs_complex  (cytoplasm)

14178. r_4261_fwd_complex_formation
   2 YJL126W_folding -> r_4261_fwd_complex  (cytoplasm)

14179. r_4261_rvs_complex_formation
   2 YJL126W_folding -> r_4261_rvs_complex  (cytoplasm)

14180. r_4265_complex_formation
   YJR069C_folding -> r_4265_complex  (cytoplasm)

14181. r_4266_complex_formation
   YJR069C_folding -> r_4266_complex  (cytoplasm)

14182. r_4267_complex_formation
   YJR069C_folding -> r_4267_complex  (cytoplasm)

14183. r_4268_complex_formation
   YJR069C_folding -> r_4268_complex  (cytoplasm)

14184. r_4269_fwd_complex_formation
   YJR069C_folding -> r_4269_fwd_complex  (cytoplasm)

14185. r_4269_rvs_complex_formation
   YJR069C_folding -> r_4269_rvs_complex  (cytoplasm)

14186. r_4273_fwd_complex_formation
   YJR149W_folding -> r_4273_fwd_complex  (cytoplasm)

14187. r_4273_rvs_complex_formation
   YJR149W_folding -> r_4273_rvs_complex  (cytoplasm)

14188. r_4274_1_fwd_complex_formation
   YLL058W_folding -> r_4274_1_fwd_complex  (cytoplasm)

14189. r_4274_1_rvs_complex_formation
   YLL058W_folding -> r_4274_1_rvs_complex  (cytoplasm)

14190. r_4277_1_fwd_complex_formation
   YLR099C_folding -> r_4277_1_fwd_complex  (cytoplasm)

14191. r_4277_1_rvs_complex_formation
   YLR099C_folding -> r_4277_1_rvs_complex  (cytoplasm)

14192. r_4278_complex_formation
   YLR143W_folding -> r_4278_complex  (cytoplasm)

14193. r_4282_complex_formation
   YLR345W_folding -> r_4282_complex  (cytoplasm)